Pathway: Pentose and glucuronate interconversions - Acinetobacter sp. Z1
KEGG pathway acik00040
Organism: Acinetobacter sp. Z1 (Prokaryotes > Bacteria > other Gammaproteobacteria > Acinetobacter)
Derived from the reference map by orthology, which does not show that the pathway is active here.
Only part of this genome's gene assignments is listed here.
Class: Metabolism > Carbohydrate metabolism

[Reactions]
  D-Glucose 1-phosphate => UDP-glucose. UTP + D-Glucose 1-phosphate <=> Diphosphate + UDP-glucose (R00289, EC 2.7.7.9). Catalysed by UTP--glucose-1-phosphate uridylyltransferase: galU (NGC85_16420).
